Path2Models BMID000000142597: Arachidonic acid metabolism
Organism: Escherichia coli O104:H4 (strain 2009EL-2071)
4 reactions and 3 genes.
The model assigns no subsystems; reactions are grouped by the KEGG pathway of their KEGG reaction, so a group may be only a fragment of its pathway. Arrows are two-way because the pipeline did not curate directions.

reaction | equation | compartment | EC | gene rule | PMID
MNXR17089_i: Glutathione: 15-HPETE oxidoreductase | 15(S)-HPETE(1-) + 2 glutathione <-> glutathione disulfide(2-) + H2O + 15(S)-HETE(1-) | intracellular | 1.11.1.9 | O3O_13955 | -
MNXR60350_i: Glutathione: 5-HPETE oxidoreductase | 2 glutathione + 5(S)-HPTE <-> glutathione disulfide(2-) + H2O + 5-hydroxy-6E,8Z,11Z,14Z-icosatetraenoate | intracellular | 1.11.1.9 | O3O_13955 | -
MNXR48431_i: Phosphatidylcholine 2-acylhydrolase | arachidonate + 1-acylglycerophosphocholine <-> a 1,2-diacyl-sn-glycero-3-phosphocholine + H2O | intracellular | 3.1.1.4 | O3O_00585 | -
MNXR59551_i: (5-Glutamyl)-peptide:amino-acid 5-glutamyltransferase | H(+) + an L-amino acid + leukotriene C4 <-> 5-L-glutamyl amino acid + leukotriene D4 | intracellular | 2.3.2.2 | O3O_23820 | -